Cardiolipin Biosynthesis CL(a-13:0/i-19:0/i-24:0/a-21:0)[rac] (SMP0524357)

Organism: Mus musculus
Category: Metabolite Pathway / Metabolic

Summary
Cardiolipin (CL) is an important component of the inner mitochondrial membrane where it constitutes about 20% of the total lipid composition. It is essential for the optimal function of numerous enzymes that are involved in mitochondrial energy metabolism (Wikipedia). Cardiolipin biosynthesis occurs mainly in the mitochondria, but there also exists an alternative synthesis route for CDP-diacylglycerol that takes place in the endoplasmic reticulum. This second route may supplement this pathway. All membrane-localized enzymes are coloured dark green in the image. First, dihydroxyacetone phosphate (or glycerone phosphate) from glycolysis is used by the cytosolic enzyme glycerol-3-phosphate dehydrogenase [NAD(+)] to synthesize sn-glycerol 3-phosphate. Second, the mitochondrial outer membrane enzyme glycerol-3-phosphate acyltransferase esterifies an acyl-group to the sn-1 position of sn-glycerol 3-phosphate to form 1-acyl-sn-glycerol 3-phosphate (lysophosphatidic acid or LPA). Third, the enzyme 1-acyl-sn-glycerol-3-phosphate acyltransferase converts LPA into phosphatidic acid (PA or 1,2-diacyl-sn-glycerol 3-phosphate) by esterifying an acyl-group to the sn-2 position of the glycerol backbone. PA is then transferred to the inner mitochondrial membrane to continue cardiolipin synthesis. Fourth, magnesium-dependent phosphatidate cytidylyltransferase catalyzes the conversion of PA into CDP-diacylglycerol. Fifth, CDP-diacylglycerol--glycerol-3-phosphate 3-phosphatidyltransferase synthesizes phosphatidylglycerophosphate (PGP). Sixth, phosphatidylglycerophosphatase and protein-tyrosine phosphatase dephosphorylates PGP to form phosphatidylglycerol (PG). Last, cardiolipin synthase catalyzes the synthesis of cardiolipin by transferring a phosphatidyl group from a second CDP-diacylglycerol to PG. It requires a divalent metal cation cofactor.

Reactions among these elements
1. Dihydroxyacetone phosphate + NADH => Glycerol 3-phosphate + NAD; enzyme: Glycerol-3-phosphate dehydrogenase [NAD(+)], cytoplasmic (Gpd1)
2. Anteisotridecanoyl-CoA + Glycerol 3-phosphate => Coenzyme A + LysoPA(a-13:0/0:0); enzyme: Glycerol-3-phosphate acyltransferase
3. LysoPA(a-13:0/0:0) + Isononadecanoyl-CoA => PA(a-13:0/i-19:0) + Coenzyme A; enzyme: 1-Acyl-sn-glycerol-3-phosphate acyltransferase epsilon
4. Cytidine triphosphate + PA(a-13:0/i-19:0) => Pyrophosphate + CDP-DG(a-13:0/i-19:0); enzyme: Phosphatidate cytidylyltransferase 2
5. CDP-DG(a-13:0/i-19:0) + Glycerol 3-phosphate => PGP(a-13:0/i-19:0) + Cytidine monophosphate; enzyme: CDP-diacylglycerol--glycerol-3-phosphate 3-phosphatidyltransferase, mitochondrial

Proteins
Glycerol-3-phosphate dehydrogenase [NAD(+)], cytoplasmic (Gpd1, P13707); Glycerol-3-phosphate dehydrogenase [NAD(+)], cytoplasmic (Gpd1, Q5DTS5); 1-Acyl-sn-glycerol-3-phosphate acyltransferase epsilon (Agpat5, Q9D1E8); 1-acyl-sn-glycerol-3-phosphate acyltransferase epsilon (Agpat5, Q8CGN6); Phosphatidate cytidylyltransferase 2 (Cds2, Q99L43); Phosphatidate cytidylyltransferase 2 (Cds2, Q6NSU1); CDP-diacylglycerol--glycerol-3-phosphate 3-phosphatidyltransferase, mitochondrial (Pgs1, Q8BHF7); CDP-diacylglycerol--glycerol-3-phosphate 3-phosphatidyltransferase, mitochondrial (Pgs1, Q8R4R7); Phosphatidylglycerophosphatase and protein-tyrosine phosphatase 1 (Ptpmt1, Q66GT5); Phosphatidylglycerophosphatase and protein-tyrosine phosphatase 1 (Ptpmt1, Q9D622); Glycerol-3-phosphate acyltransferase; Cardiolipin synthase

Genes in the diagram
Gpam, Crls1

Metabolites
Anteisotridecanoyl-CoA; CDP-DG(a-13:0/i-19:0); CDP-DG(i-24:0/a-21:0); Coenzyme A; Cytidine monophosphate; Cytidine triphosphate; Dihydroxyacetone phosphate; Glycerol 3-phosphate; Hydrogen Ion; Isononadecanoyl-CoA; LysoPA(a-13:0/0:0); NAD; NADH; PA(a-13:0/i-19:0); PG(16:0/16:0); PGP(a-13:0/i-19:0); Phosphate; Pyrophosphate; Water

References
PMID 3027100, PMID 3755721, PMID 3015943, PMID 1721057, PMID 16682971, PMID 16141072